Metabolic pathways - Bacillus cereus FT9 (part 3 of 7)
KEGG pathway bcef01100
Organism: Bacillus cereus FT9 (Prokaryotes > Bacteria > Bacilli > Bacillus)
Derived from the reference map by orthology, which does not show that the pathway is active here.

Histidine biosynthesis, PRPP => histidine (module M00026, partly present):
Step 5: N-(5'-Phospho-D-1'-ribulosylformimino)-5-amino-1-(5''-phospho-D-ribosyl)-4-imidazolecarboxamide <=> D-erythro-1-(Imidazol-4-yl)glycerol 3-phosphate. N-(5'-Phospho-D-1'-ribulosylformimino)-5-amino-1-(5''-phospho-D-ribosyl)-4-imidazolecarboxamide + L-Glutamine <=> D-erythro-1-(Imidazol-4-yl)glycerol 3-phosphate + 1-(5'-Phosphoribosyl)-5-amino-4-imidazolecarboxamide + L-Glutamate (R04558, EC 4.3.2.10). Catalysed by imidazole glycerol-phosphate synthase subunit HisF: BcrFT9_01195; imidazole glycerol-phosphate synthase subunit HisH: BcrFT9_01193.
Step 6: D-erythro-1-(Imidazol-4-yl)glycerol 3-phosphate <=> 3-(Imidazol-4-yl)-2-oxopropyl phosphate. D-erythro-1-(Imidazol-4-yl)glycerol 3-phosphate <=> 3-(Imidazol-4-yl)-2-oxopropyl phosphate + H2O (R03457, EC 4.2.1.19). Catalysed by imidazoleglycerol-phosphate dehydratase: BcrFT9_01192.
Step 7: 3-(Imidazol-4-yl)-2-oxopropyl phosphate <=> L-Histidinol phosphate. Reaction R03243. No gene is listed for this step.
Step 8: L-Histidinol phosphate <=> L-Histidinol. L-Histidinol phosphate + H2O <=> L-Histidinol + Orthophosphate (R03013, EC 3.1.3.15). Catalysed by histidinol-phosphatase (PHP family): BcrFT9_01198.
Step 9: L-Histidinol <=> L-Histidinal. L-Histidinol + NAD+ <=> L-Histidinal + NADH + H+ (R03012, EC 1.1.1.23). Catalysed by histidinol dehydrogenase: BcrFT9_01191.
Step 10: L-Histidinal <=> L-Histidine. L-Histidinal + H2O + NAD+ <=> L-Histidine + NADH + H+ (R01163, EC 1.1.1.23). Catalysed by histidinol dehydrogenase: BcrFT9_01191.

Methionine salvage pathway (module M00034, partly present):
Step 1: L-Methionine <=> S-Adenosyl-L-methionine. Orthophosphate + Diphosphate + S-Adenosyl-L-methionine <=> ATP + L-Methionine + H2O (R00177, EC 2.5.1.6). Catalysed by S-adenosylmethionine synthetase: BcrFT9_00347, BcrFT9_03790.
Step 2: S-Adenosyl-L-methionine <=> S-Adenosylmethioninamine. Reaction R00178 (BcrFT9_03629), as in step 3 of module M00133.
Step 3: S-Adenosylmethioninamine <=> 5'-Methylthioadenosine. Reaction R01920 (BcrFT9_04313), as in step 4 of module M00133.
Step 4: 5'-Methylthioadenosine <=> 5-Methylthio-D-ribose. 5'-Methylthioadenosine + H2O <=> Adenine + 5-Methylthio-D-ribose (R01401, EC 3.2.2.9). Catalysed by adenosylhomocysteine nucleosidase: BcrFT9_02009, BcrFT9_02062, BcrFT9_02566, BcrFT9_03442.
Step 5: 5-Methylthio-D-ribose <=> S-Methyl-5-thio-D-ribose 1-phosphate. Reaction R04143. No gene is listed for this step.
  Alternative to steps 4-5: 5'-Methylthioadenosine <=> S-Methyl-5-thio-D-ribose 1-phosphate. 5'-Methylthioadenosine + Orthophosphate <=> Adenine + S-Methyl-5-thio-D-ribose 1-phosphate (R01402, EC 2.4.2.28). Catalysed by purine-nucleoside/S-methyl-5'-thioadenosine phosphorylase / adenosine deaminase: BcrFT9_03022.
Step 6: S-Methyl-5-thio-D-ribose 1-phosphate <=> S-Methyl-5-thio-D-ribulose 1-phosphate. Reaction R04420. No gene is listed for this step.
Step 7: S-Methyl-5-thio-D-ribulose 1-phosphate <=> 2,3-Diketo-5-methylthiopentyl-1-phosphate. S-Methyl-5-thio-D-ribulose 1-phosphate <=> 2,3-Diketo-5-methylthiopentyl-1-phosphate + H2O (R07392, EC 4.2.1.109). Catalysed by methylthioribulose-1-phosphate dehydratase: BcrFT9_01129.
Step 8: 2,3-Diketo-5-methylthiopentyl-1-phosphate <=> 2-Hydroxy-3-keto-5-methylthiopentenyl-1-phosphate (R07393, EC 5.3.2.5). Catalysed by 2,3-diketo-5-methylthiopentyl-1-phosphate enolase: BcrFT9_03150.
Step 9: 2-Hydroxy-3-keto-5-methylthiopentenyl-1-phosphate <=> 1,2-Dihydroxy-5-(methylthio)pent-1-en-3-one. 2-Hydroxy-3-keto-5-methylthiopentenyl-1-phosphate + H2O <=> 1,2-Dihydroxy-5-(methylthio)pent-1-en-3-one + Orthophosphate (R07394, EC 3.1.3.87). Catalysed by 2-hydroxy-3-keto-5-methylthiopentenyl-1-phosphate phosphatase: BcrFT9_03151.
Step 10: 1,2-Dihydroxy-5-(methylthio)pent-1-en-3-one <=> 4-Methylthio-2-oxobutanoic acid. 1,2-Dihydroxy-5-(methylthio)pent-1-en-3-one + Oxygen <=> 4-Methylthio-2-oxobutanoic acid + Formate (R07364, EC 1.13.11.54). Catalysed by 1,2-dihydroxy-3-keto-5-methylthiopentene dioxygenase: BcrFT9_03152.
Step 11: 4-Methylthio-2-oxobutanoic acid => L-Methionine. L-Glutamine + 4-Methylthio-2-oxobutanoic acid <=> 2-Oxoglutaramate + L-Methionine (R12507, EC 2.6.1.117). Catalysed by L-glutamine---4-(methylsulfanyl)-2-oxobutanoate aminotransferase: BcrFT9_03149.

Heme biosynthesis, plants and bacteria, glutamate => heme (module M00121, partly present):
Step 1: L-Glutamate <=> L-Glutamyl-tRNA(Glu). tRNA(Glu) + L-Glutamate + ATP <=> L-Glutamyl-tRNA(Glu) + Diphosphate + AMP (R05578, EC 6.1.1.24). Catalysed by nondiscriminating glutamyl-tRNA synthetase: BcrFT9_00094.
Step 2: L-Glutamyl-tRNA(Glu) <=> (S)-4-Amino-5-oxopentanoate. L-Glutamyl-tRNA(Glu) + NADPH + H+ <=> (S)-4-Amino-5-oxopentanoate + tRNA(Glu) + NADP+ (R04109, EC 1.2.1.70). Catalysed by glutamyl-tRNA reductase: BcrFT9_03530.
Step 3: (S)-4-Amino-5-oxopentanoate <=> 5-Aminolevulinate. 5-Aminolevulinate <=> (S)-4-Amino-5-oxopentanoate (R02272, EC 5.4.3.8). Catalysed by glutamate-1-semialdehyde 2,1-aminomutase: BcrFT9_00488, BcrFT9_03526.
Step 4: 5-Aminolevulinate <=> Porphobilinogen. Reaction R00036. No gene is listed for this step.
Step 5: Porphobilinogen <=> Hydroxymethylbilane. 4 Porphobilinogen + H2O <=> Hydroxymethylbilane + 4 Ammonia (R00084, EC 2.5.1.61). Catalysed by hydroxymethylbilane synthase: BcrFT9_03528.
Step 6: Hydroxymethylbilane <=> Uroporphyrinogen III. Hydroxymethylbilane <=> Uroporphyrinogen III + H2O (R03165, EC 4.2.1.75). Catalysed by uroporphyrinogen-III synthase: BcrFT9_03527.
Step 7: Uroporphyrinogen III <=> Coproporphyrinogen III. Uroporphyrinogen III <=> Coproporphyrinogen III + 4 CO2 (R03197, EC 4.1.1.37). Catalysed by uroporphyrinogen decarboxylase: BcrFT9_00923.
Step 8: Coproporphyrinogen III <=> Protoporphyrinogen IX. Coproporphyrinogen III + 2 S-Adenosyl-L-methionine <=> Protoporphyrinogen IX + 2 CO2 + 2 L-Methionine + 2 5'-Deoxyadenosine (R06895, EC 1.3.98.3). Catalysed by oxygen-independent coproporphyrinogen III oxidase: BcrFT9_03395.
Step 9: Protoporphyrinogen IX <=> Protoporphyrin. Protoporphyrinogen IX + 3 Oxygen <=> Protoporphyrin + 3 Hydrogen peroxide (R03222, EC 1.3.3.4). Catalysed by protoporphyrinogen/coproporphyrinogen III oxidase: BcrFT9_00925, BcrFT9_01922.
Step 10: Protoporphyrin <=> Heme. Protoporphyrin + Fe2+ <=> Heme + 2 H+ (R00310, EC 4.98.1.1). Catalysed by protoporphyrin/coproporphyrin ferrochelatase: BcrFT9_00924.

Lysine biosynthesis, acetyl-DAP pathway, aspartate => lysine (module M00525, partly present):
Step 1: L-Aspartate <=> 4-Phospho-L-aspartate. Reaction R00480 (BcrFT9_01484, BcrFT9_02925), as in step 1 of module M00017.
Step 2: 4-Phospho-L-aspartate <=> L-Aspartate 4-semialdehyde. Reaction R02291 (BcrFT9_01934), as in step 2 of module M00017.
Step 3: L-Aspartate 4-semialdehyde <=> (2S,4S)-4-Hydroxy-2,3,4,5-tetrahydrodipicolinate. L-Aspartate 4-semialdehyde + Pyruvate <=> (2S,4S)-4-Hydroxy-2,3,4,5-tetrahydrodipicolinate + H2O (R10147, EC 4.3.3.7). Catalysed by 4-hydroxy-tetrahydrodipicolinate synthase: BcrFT9_02223, BcrFT9_02924.
Step 4: (2S,4S)-4-Hydroxy-2,3,4,5-tetrahydrodipicolinate <=> 2,3,4,5-Tetrahydrodipicolinate. 2,3,4,5-Tetrahydrodipicolinate + NAD+ + H2O <=> (2S,4S)-4-Hydroxy-2,3,4,5-tetrahydrodipicolinate + NADH + H+ (R04198, EC 1.17.1.8). Catalysed by 4-hydroxy-tetrahydrodipicolinate reductase: BcrFT9_01302. Alternatively: 2,3,4,5-Tetrahydrodipicolinate + NADP+ + H2O <=> (2S,4S)-4-Hydroxy-2,3,4,5-tetrahydrodipicolinate + NADPH + H+ (R04199, EC 1.17.1.8). Catalysed by 4-hydroxy-tetrahydrodipicolinate reductase: BcrFT9_01302.
Step 5: 2,3,4,5-Tetrahydrodipicolinate <=> N-Acetyl-L-2-amino-6-oxopimelate. 2,3,4,5-Tetrahydrodipicolinate + Acetyl-CoA + H2O <=> N-Acetyl-L-2-amino-6-oxopimelate + CoA (R04364, EC 2.3.1.89). Catalysed by tetrahydrodipicolinate N-acetyltransferase: BcrFT9_03094.
Step 6: N-Acetyl-L-2-amino-6-oxopimelate <=> N6-Acetyl-LL-2,6-diaminoheptanedioate. N6-Acetyl-LL-2,6-diaminoheptanedioate + 2-Oxoglutarate <=> N-Acetyl-L-2-amino-6-oxopimelate + L-Glutamate (R04467, EC 2.6.1.-). Catalysed by aminotransferase: BcrFT9_03120.
Step 7: N6-Acetyl-LL-2,6-diaminoheptanedioate <=> LL-2,6-Diaminoheptanedioate. Reaction R02733. No gene is listed for this step.
Step 8: LL-2,6-Diaminoheptanedioate <=> meso-2,6-Diaminoheptanedioate (R02735, EC 5.1.1.7). Catalysed by diaminopimelate epimerase: BcrFT9_03939.
Step 9: meso-2,6-Diaminoheptanedioate <=> L-Lysine. Reaction R00451. No gene is listed for this step.

Lysine biosynthesis, succinyl-DAP pathway, aspartate => lysine (module M00016, partly present):
Step 1: L-Aspartate <=> 4-Phospho-L-aspartate. Reaction R00480 (BcrFT9_01484, BcrFT9_02925), as in step 1 of module M00017.
Step 2: 4-Phospho-L-aspartate <=> L-Aspartate 4-semialdehyde. Reaction R02291 (BcrFT9_01934), as in step 2 of module M00017.
Step 3: L-Aspartate 4-semialdehyde <=> (2S,4S)-4-Hydroxy-2,3,4,5-tetrahydrodipicolinate. Reaction R10147 (BcrFT9_02223, BcrFT9_02924), as in step 3 of module M00525.
Step 4: (2S,4S)-4-Hydroxy-2,3,4,5-tetrahydrodipicolinate <=> 2,3,4,5-Tetrahydrodipicolinate. Reaction R04198 (BcrFT9_01302), as in step 4 of module M00525. Alternatively: Reaction R04199 (BcrFT9_01302), as in step 4 of module M00525.
Step 5: 2,3,4,5-Tetrahydrodipicolinate <=> N-Succinyl-2-L-amino-6-oxoheptanedioate. Reaction R04365. No gene is listed for this step.
Step 6: N-Succinyl-2-L-amino-6-oxoheptanedioate <=> N-Succinyl-LL-2,6-diaminoheptanedioate. N-Succinyl-LL-2,6-diaminoheptanedioate + 2-Oxoglutarate <=> N-Succinyl-2-L-amino-6-oxoheptanedioate + L-Glutamate (R04475, EC 2.6.1.17). Catalysed by acetylornithine/N-succinyldiaminopimelate aminotransferase: BcrFT9_02362, BcrFT9_03234.
Step 7: N-Succinyl-LL-2,6-diaminoheptanedioate <=> LL-2,6-Diaminoheptanedioate. N-Succinyl-LL-2,6-diaminoheptanedioate + H2O <=> Succinate + LL-2,6-Diaminoheptanedioate (R02734, EC 3.5.1.18). Catalysed by succinyl-diaminopimelate desuccinylase: BcrFT9_03738.
Step 8: LL-2,6-Diaminoheptanedioate <=> meso-2,6-Diaminoheptanedioate. Reaction R02735 (BcrFT9_03939), as in step 8 of module M00525.
Step 9: meso-2,6-Diaminoheptanedioate <=> L-Lysine. Reaction R00451. No gene is listed for this step.

Pimeloyl-ACP biosynthesis, BioC-BioH pathway, malonyl-ACP => pimeloyl-ACP (module M00572, partly present):
Step 1: Malonyl-[acyl-carrier protein] <=> Malonyl-[acp] methyl ester. Reaction R09543. No gene is listed for this step.
Step 2: Malonyl-[acp] methyl ester <=> 3-Ketoglutaryl-[acp] methyl ester. Malonyl-[acp] methyl ester + Malonyl-[acyl-carrier protein] <=> 3-Ketoglutaryl-[acp] methyl ester + CO2 + Acyl-carrier protein (R10115, EC 2.3.1.179). Catalysed by 3-oxoacyl-[acyl-carrier-protein] synthase II: BcrFT9_01013.
Step 3: 3-Ketoglutaryl-[acp] methyl ester <=> 3-Hydroxyglutaryl-[acp] methyl ester. 3-Ketoglutaryl-[acp] methyl ester + NADPH + H+ <=> 3-Hydroxyglutaryl-[acp] methyl ester + NADP+ (R10116, EC 1.1.1.100). Catalysed by 3-oxoacyl-[acyl-carrier protein] reductase: BcrFT9_00191, BcrFT9_02913, BcrFT9_02976, BcrFT9_03668.
Step 4: 3-Hydroxyglutaryl-[acp] methyl ester <=> Enoylglutaryl-[acp] methyl ester. 3-Hydroxyglutaryl-[acp] methyl ester <=> Enoylglutaryl-[acp] methyl ester + H2O (R10117, EC 4.2.1.59). Catalysed by 3-hydroxyacyl-[acyl-carrier-protein] dehydratase: BcrFT9_04229.
Step 5: Enoylglutaryl-[acp] methyl ester <=> Glutaryl-[acp] methyl ester. Enoylglutaryl-[acp] methyl ester + NADPH + H+ <=> Glutaryl-[acp] methyl ester + NADP+ (R10118, EC 1.3.1.10). Catalysed by enoyl-[acyl-carrier protein] reductase I: fabI.
Step 6: Glutaryl-[acp] methyl ester <=> 3-Ketopimeloyl-[acp] methyl ester. Glutaryl-[acp] methyl ester + Malonyl-[acyl-carrier protein] <=> 3-Ketopimeloyl-[acp] methyl ester + CO2 + Acyl-carrier protein (R10119, EC 2.3.1.179). Catalysed by 3-oxoacyl-[acyl-carrier-protein] synthase II: BcrFT9_01013.
Step 7: 3-Ketopimeloyl-[acp] methyl ester <=> 3-Hydroxypimeloyl-[acp] methyl ester. 3-Ketopimeloyl-[acp] methyl ester + NADPH + H+ <=> 3-Hydroxypimeloyl-[acp] methyl ester + NADP+ (R10120, EC 1.1.1.100). Catalysed by 3-oxoacyl-[acyl-carrier protein] reductase: BcrFT9_00191, BcrFT9_02913, BcrFT9_02976, BcrFT9_03668.
Step 8: 3-Hydroxypimeloyl-[acp] methyl ester <=> Enoylpimeloyl-[acp] methyl ester. 3-Hydroxypimeloyl-[acp] methyl ester <=> Enoylpimeloyl-[acp] methyl ester + H2O (R10121, EC 4.2.1.59). Catalysed by 3-hydroxyacyl-[acyl-carrier-protein] dehydratase: BcrFT9_04229.
Step 9: Enoylpimeloyl-[acp] methyl ester <=> Pimeloyl-[acyl-carrier protein] methyl ester. Enoylpimeloyl-[acp] methyl ester + NADPH + H+ <=> Pimeloyl-[acyl-carrier protein] methyl ester + NADP+ (R10122, EC 1.3.1.10). Catalysed by enoyl-[acyl-carrier protein] reductase I: fabI.
Step 10: Pimeloyl-[acyl-carrier protein] methyl ester <=> Pimeloyl-[acyl-carrier protein]. Reaction R09725. No gene is listed for this step.

Thiamine biosynthesis, prokaryotes, AIR (+ DXP/glycine) => TMP/TPP (module M00895, partly present):
Step 1: Sulfur-carrier protein <=> Adenylyl-[sulfur-carrier protein]. Sulfur-carrier protein + ATP <=> Adenylyl-[sulfur-carrier protein] + Diphosphate (R07459, EC 2.7.7.73). Catalysed by sulfur carrier protein ThiS adenylyltransferase: BcrFT9_00682.
Step 2: Adenylyl-[sulfur-carrier protein] <=> Thiocarboxy-[sulfur-carrier protein]. [Enzyme]-S-sulfanylcysteine + Adenylyl-[sulfur-carrier protein] + Reduced acceptor <=> AMP + Thiocarboxy-[sulfur-carrier protein] + [Enzyme]-cysteine + Acceptor (R07461, EC 2.8.1.4). Catalysed by tRNA uracil 4-sulfurtransferase: BcrFT9_03684.
Step 3: New starting compound: Glycine <=> Iminoglycine. Glycine + Oxygen <=> Iminoglycine + Hydrogen peroxide (R07463, EC 1.4.3.19). Catalysed by glycine oxidase: BcrFT9_00679.
Step 4: 1-Deoxy-D-xylulose 5-phosphate + Iminoglycine + Thiocarboxy-[sulfur-carrier protein] <=> 2-[(2R,5Z)-2-Carboxy-4-methylthiazol-5(2H)-ylidene]ethyl phosphate. 1-Deoxy-D-xylulose 5-phosphate + Iminoglycine + Thiocarboxy-[sulfur-carrier protein] <=> 2-[(2R,5Z)-2-Carboxy-4-methylthiazol-5(2H)-ylidene]ethyl phosphate + Sulfur-carrier protein + 2 H2O (R10247, EC 2.8.1.10). Catalysed by thiazole synthase: BcrFT9_00681.
Step 5: 2-[(2R,5Z)-2-Carboxy-4-methylthiazol-5(2H)-ylidene]ethyl phosphate <=> 2-(2-Carboxy-4-methylthiazol-5-yl)ethyl phosphate (R09977, EC 5.3.99.10). Catalysed by thiazole tautomerase (transcriptional regulator TenI): BcrFT9_00678.
Step 6: New starting compound: Aminoimidazole ribotide <=> 4-Amino-2-methyl-5-(phosphooxymethyl)pyrimidine. Aminoimidazole ribotide + S-Adenosyl-L-methionine <=> 4-Amino-2-methyl-5-(phosphooxymethyl)pyrimidine + 5'-Deoxyadenosine + L-Methionine + Formate + CO (R03472, EC 4.1.99.17). Catalysed by phosphomethylpyrimidine synthase: BcrFT9_04182.
Step 7: 4-Amino-2-methyl-5-(phosphooxymethyl)pyrimidine <=> 4-Amino-5-hydroxymethyl-2-methylpyrimidine diphosphate. Reaction R04509 (BcrFT9_00683), as in step 3 of module M00899.
Step 8: 4-Amino-5-hydroxymethyl-2-methylpyrimidine diphosphate + 2-(2-Carboxy-4-methylthiazol-5-yl)ethyl phosphate <=> Thiamin monophosphate. 4-Amino-5-hydroxymethyl-2-methylpyrimidine diphosphate + 2-(2-Carboxy-4-methylthiazol-5-yl)ethyl phosphate <=> Thiamin monophosphate + Diphosphate + CO2 (R10712, EC 2.5.1.3). Catalysed by thiamine-phosphate pyrophosphorylase: BcrFT9_00411.
Step 9: Thiamin monophosphate <=> Thiamin diphosphate. Reaction R00617. No gene is listed for this step.

C5 isoprenoid biosynthesis, non-mevalonate pathway (module M00096, partly present):
Step 1: D-Glyceraldehyde 3-phosphate + Pyruvate <=> 1-Deoxy-D-xylulose 5-phosphate. Pyruvate + D-Glyceraldehyde 3-phosphate <=> 1-Deoxy-D-xylulose 5-phosphate + CO2 (R05636, EC 2.2.1.7). Catalysed by 1-deoxy-D-xylulose-5-phosphate synthase: BcrFT9_03277.
Step 2: 1-Deoxy-D-xylulose 5-phosphate <=> 2-C-Methyl-D-erythritol 4-phosphate. 2-C-Methyl-D-erythritol 4-phosphate + NADP+ <=> 1-Deoxy-D-xylulose 5-phosphate + NADPH + H+ (R05688, EC 1.1.1.267). Catalysed by 1-deoxy-D-xylulose-5-phosphate reductoisomerase: BcrFT9_02947.
Step 3: 2-C-Methyl-D-erythritol 4-phosphate <=> 4-(Cytidine 5'-diphospho)-2-C-methyl-D-erythritol. 2-C-Methyl-D-erythritol 4-phosphate + CTP <=> 4-(Cytidine 5'-diphospho)-2-C-methyl-D-erythritol + Diphosphate (R05633, EC 2.7.7.60). Catalysed by 2-C-methyl-D-erythritol 4-phosphate cytidylyltransferase: BcrFT9_00092.
Step 4: 4-(Cytidine 5'-diphospho)-2-C-methyl-D-erythritol <=> 2-Phospho-4-(cytidine 5'-diphospho)-2-C-methyl-D-erythritol. 4-(Cytidine 5'-diphospho)-2-C-methyl-D-erythritol + ATP <=> 2-Phospho-4-(cytidine 5'-diphospho)-2-C-methyl-D-erythritol + ADP (R05634, EC 2.7.1.148). Catalysed by 4-diphosphocytidyl-2-C-methyl-D-erythritol kinase: BcrFT9_00048.
Step 5: 2-Phospho-4-(cytidine 5'-diphospho)-2-C-methyl-D-erythritol <=> 2-C-Methyl-D-erythritol 2,4-cyclodiphosphate. 2-Phospho-4-(cytidine 5'-diphospho)-2-C-methyl-D-erythritol <=> 2-C-Methyl-D-erythritol 2,4-cyclodiphosphate + CMP (R05637, EC 4.6.1.12). Catalysed by 2-C-methyl-D-erythritol 2,4-cyclodiphosphate synthase: BcrFT9_00093.
Step 6: 2-C-Methyl-D-erythritol 2,4-cyclodiphosphate <=> 1-Hydroxy-2-methyl-2-butenyl 4-diphosphate. Reaction R08689 or R10859. No gene is listed for this step.
Step 7: 1-Hydroxy-2-methyl-2-butenyl 4-diphosphate <=> Isopentenyl diphosphate. 1-Hydroxy-2-methyl-2-butenyl 4-diphosphate + 2 Reduced ferredoxin + 2 H+ <=> Isopentenyl diphosphate + 2 Oxidized ferredoxin + H2O (R05884, EC 1.17.7.4). Catalysed by 4-hydroxy-3-methylbut-2-en-1-yl diphosphate reductase: BcrFT9_03369.
Step 8: Isopentenyl diphosphate <=> Dimethylallyl diphosphate (R01123, EC 5.3.3.2). Catalysed by isopentenyl-diphosphate Delta-isomerase: BcrFT9_01277.

Siroheme biosynthesis, glutamyl-tRNA => siroheme (module M00846, partly present):
Step 1: L-Glutamyl-tRNA(Glu) <=> (S)-4-Amino-5-oxopentanoate. Reaction R04109 (BcrFT9_03530), as in step 2 of module M00121.
Step 2: (S)-4-Amino-5-oxopentanoate <=> 5-Aminolevulinate. Reaction R02272 (BcrFT9_00488, BcrFT9_03526), as in step 3 of module M00121.
Step 3: 5-Aminolevulinate <=> Porphobilinogen. Reaction R00036. No gene is listed for this step.
Step 4: Porphobilinogen <=> Hydroxymethylbilane. Reaction R00084 (BcrFT9_03528), as in step 5 of module M00121.
Step 5: Hydroxymethylbilane <=> Uroporphyrinogen III. Reaction R03165 (BcrFT9_03527), as in step 6 of module M00121.
Step 6: Uroporphyrinogen III <=> Precorrin 2. 2 S-Adenosyl-L-methionine + Uroporphyrinogen III <=> 2 S-Adenosyl-L-homocysteine + Precorrin 2 (R03194, EC 2.1.1.107). Catalysed by uroporphyrin-III C-methyltransferase: BcrFT9_01209.
Step 7: Precorrin 2 <=> Sirohydrochlorin. Precorrin 2 + NAD+ <=> Sirohydrochlorin + NADH + H+ (R03947, EC 1.3.1.76). Catalysed by precorrin-2 dehydrogenase: BcrFT9_01211.
Step 8: Sirohydrochlorin <=> Siroheme. Siroheme + 2 H+ <=> Fe2+ + Sirohydrochlorin (R02864, EC 4.99.1.4). Catalysed by sirohydrochlorin ferrochelatase: BcrFT9_01210.

Heme biosynthesis, bacteria, glutamyl-tRNA => coproporphyrin III => heme (module M00926, partly present):
Step 1: L-Glutamyl-tRNA(Glu) <=> (S)-4-Amino-5-oxopentanoate. Reaction R04109 (BcrFT9_03530), as in step 2 of module M00121.
Step 2: (S)-4-Amino-5-oxopentanoate <=> 5-Aminolevulinate. Reaction R02272 (BcrFT9_00488, BcrFT9_03526), as in step 3 of module M00121.
Step 3: 5-Aminolevulinate <=> Porphobilinogen. Reaction R00036. No gene is listed for this step.
Step 4: Porphobilinogen <=> Hydroxymethylbilane. Reaction R00084 (BcrFT9_03528), as in step 5 of module M00121.
Step 5: Hydroxymethylbilane <=> Uroporphyrinogen III. Reaction R03165 (BcrFT9_03527), as in step 6 of module M00121.
Step 6: Uroporphyrinogen III <=> Coproporphyrinogen III. Reaction R03197 (BcrFT9_00923), as in step 7 of module M00121.
Step 7: Coproporphyrinogen III <=> Coproporphyrin III. Coproporphyrinogen III + 3 Oxygen <=> Coproporphyrin III + 3 Hydrogen peroxide (R04178, EC 1.3.3.15). Catalysed by protoporphyrinogen/coproporphyrinogen III oxidase: BcrFT9_00925, BcrFT9_01922.
Step 8: Coproporphyrin III <=> Fe-coproporphyrin III. Fe-coproporphyrin III + 2 H+ <=> Coproporphyrin III + Fe2+ (R11329, EC 4.99.1.9). Catalysed by protoporphyrin/coproporphyrin ferrochelatase: BcrFT9_00924.
Step 9: Fe-coproporphyrin III <=> Heme. Reaction R11522. No gene is listed for this step.

Methylcitrate cycle (module M00982, partly present):
Step 1: Oxaloacetate + Propanoyl-CoA <=> 2-Methylcitrate. 2-Methylcitrate + CoA <=> Propanoyl-CoA + Oxaloacetate + H2O (R00931, EC 2.3.3.5). Catalysed by 2-methylcitrate synthase: BcrFT9_03642.
Step 2: 2-Methylcitrate <=> 2-Methyl-trans-aconitate. Reaction R11263. No gene is listed for this step.
Step 3: 2-Methyl-trans-aconitate <=> (Z)-But-2-ene-1,2,3-tricarboxylate. Reaction R11264. No gene is listed for this step.
Step 4: (Z)-But-2-ene-1,2,3-tricarboxylate <=> (2S,3R)-3-Hydroxybutane-1,2,3-tricarboxylate. (2S,3R)-3-Hydroxybutane-1,2,3-tricarboxylate <=> (Z)-But-2-ene-1,2,3-tricarboxylate + H2O (R04425, EC 4.2.1.99). Catalysed by aconitate hydratase A / 2-methylisocitrate dehydratase: BcrFT9_02760.
Step 5: (2S,3R)-3-Hydroxybutane-1,2,3-tricarboxylate <=> Succinate. (2S,3R)-3-Hydroxybutane-1,2,3-tricarboxylate <=> Pyruvate + Succinate (R00409, EC 4.1.3.30). Catalysed by isocitrate/methylisocitrate lyase: BcrFT9_00974; methylisocitrate lyase: BcrFT9_01863.
Step 6: Succinate <=> Fumarate. Reaction R02164 (BcrFT9_03578, BcrFT9_03577, BcrFT9_03579), as in step 8 of module M00009.
Step 7: Fumarate <=> (S)-Malate. Reaction R01082 (BcrFT9_00449, BcrFT9_01454), as in step 9 of module M00009.
Step 8: (S)-Malate <=> Oxaloacetate. Reaction R00342 (BcrFT9_03640), as in step 10 of module M00009. Alternatively: Reaction R00361 (BcrFT9_02330), as in step 10 of module M00009.

Riboflavin biosynthesis, plants and bacteria, GTP => riboflavin/FMN/FAD (module M00125, partly present):
Step 1: GTP <=> 2,5-Diamino-6-(5-phospho-D-ribosylamino)pyrimidin-4(3H)-one. GTP + 4 H2O <=> Formate + 2,5-Diamino-6-(5-phospho-D-ribosylamino)pyrimidin-4(3H)-one + 2 Orthophosphate (R00425, EC 3.5.4.25). Catalysed by 3,4-dihydroxy 2-butanone 4-phosphate synthase / GTP cyclohydrolase II: BcrFT9_03219.
Step 2: 2,5-Diamino-6-(5-phospho-D-ribosylamino)pyrimidin-4(3H)-one <=> 5-Amino-6-(5'-phosphoribosylamino)uracil. Reaction R03459. No gene is listed for this step.
Step 3: 5-Amino-6-(5'-phosphoribosylamino)uracil <=> 5-Amino-6-(5'-phospho-D-ribitylamino)uracil. Reaction R03458. No gene is listed for this step.
Step 4: 5-Amino-6-(5'-phospho-D-ribitylamino)uracil <=> 5-Amino-6-(1-D-ribitylamino)uracil. Reaction R07280. No gene is listed for this step.
Step 5: New starting compound: D-Ribulose 5-phosphate <=> L-3,4-Dihydroxybutan-2-one 4-phosphate. D-Ribulose 5-phosphate <=> L-3,4-Dihydroxybutan-2-one 4-phosphate + Formate (R07281, EC 4.1.99.12). Catalysed by 3,4-dihydroxy 2-butanone 4-phosphate synthase / GTP cyclohydrolase II: BcrFT9_03219.
Step 6: 5-Amino-6-(1-D-ribitylamino)uracil + L-3,4-Dihydroxybutan-2-one 4-phosphate <=> 6,7-Dimethyl-8-(D-ribityl)lumazine. 5-Amino-6-(1-D-ribitylamino)uracil + L-3,4-Dihydroxybutan-2-one 4-phosphate <=> 6,7-Dimethyl-8-(D-ribityl)lumazine + 2 H2O + Orthophosphate (R04457, EC 2.5.1.78). Catalysed by 6,7-dimethyl-8-ribityllumazine synthase: BcrFT9_03220.
Step 7: 6,7-Dimethyl-8-(D-ribityl)lumazine <=> Riboflavin. 2 6,7-Dimethyl-8-(D-ribityl)lumazine <=> Riboflavin + 5-Amino-6-(1-D-ribitylamino)uracil (R00066, EC 2.5.1.9). Catalysed by riboflavin synthase: BcrFT9_03218.
Step 8: Riboflavin <=> FMN. ATP + Riboflavin <=> ADP + FMN (R00549, EC 2.7.1.26). Catalysed by riboflavin kinase / FMN adenylyltransferase: BcrFT9_02933.
Step 9: FMN <=> FAD. ATP + FMN <=> Diphosphate + FAD (R00161, EC 2.7.7.2). Catalysed by riboflavin kinase / FMN adenylyltransferase: BcrFT9_02933.

Tryptophan metabolism, tryptophan => kynurenine => 2-aminomuconate (module M00038, partly present):
Step 1: L-Tryptophan <=> L-Formylkynurenine. L-Tryptophan + Oxygen <=> L-Formylkynurenine (R00678, EC 1.13.11.11). Catalysed by tryptophan 2,3-dioxygenase: BcrFT9_02167.
Step 2: L-Formylkynurenine <=> L-Kynurenine. L-Formylkynurenine + H2O <=> Formate + L-Kynurenine (R01959, EC 3.5.1.9). Catalysed by arylformamidase: BcrFT9_02168.
Step 3: L-Kynurenine <=> 3-Hydroxy-L-kynurenine. Reaction R01960. No gene is listed for this step.
Step 4: 3-Hydroxy-L-kynurenine <=> 3-Hydroxyanthranilate. 3-Hydroxy-L-kynurenine + H2O <=> 3-Hydroxyanthranilate + L-Alanine (R02668, EC 3.7.1.3). Catalysed by kynureninase: BcrFT9_02169.
Step 5: 3-Hydroxyanthranilate <=> 2-Amino-3-carboxymuconate semialdehyde. 3-Hydroxyanthranilate + Oxygen <=> 2-Amino-3-carboxymuconate semialdehyde (R02665, EC 1.13.11.6). Catalysed by 3-hydroxyanthranilate 3,4-dioxygenase: BcrFT9_01684.
Step 6: 2-Amino-3-carboxymuconate semialdehyde <=> 2-Aminomuconate semialdehyde. 2-Amino-3-carboxymuconate semialdehyde <=> 2-Aminomuconate semialdehyde + CO2 (R04323, EC 4.1.1.45). Catalysed by aminocarboxymuconate-semialdehyde decarboxylase: BcrFT9_01685.
Step 7: 2-Aminomuconate semialdehyde <=> 2-Aminomuconate. 2-Aminomuconate semialdehyde + NAD+ + H2O <=> 2-Aminomuconate + H+ + NADH (R03889, EC 1.2.1.32). Catalysed by aminomuconate-semialdehyde/2-hydroxymuconate-6-semialdehyde dehydrogenase: BcrFT9_01687.

Menaquinone biosynthesis, chorismate (+ polyprenyl-PP) => menaquinol (module M00116, partly present):
Step 1: Chorismate <=> Isochorismate (R01717, EC 5.4.4.2). Catalysed by isochorismate synthase: BcrFT9_01875.
Step 2: Isochorismate <=> 2-Succinyl-5-enolpyruvyl-6-hydroxy-3-cyclohexene-1-carboxylate. Isochorismate + 2-Oxoglutarate <=> 2-Succinyl-5-enolpyruvyl-6-hydroxy-3-cyclohexene-1-carboxylate + CO2 (R08165, EC 2.2.1.9). Catalysed by 2-succinyl-5-enolpyruvyl-6-hydroxy-3-cyclohexene-1-carboxylate synthase: BcrFT9_03865.
Step 3: 2-Succinyl-5-enolpyruvyl-6-hydroxy-3-cyclohexene-1-carboxylate <=> (1R,6R)-6-Hydroxy-2-succinylcyclohexa-2,4-diene-1-carboxylate. Reaction R08166. No gene is listed for this step.
Step 4: (1R,6R)-6-Hydroxy-2-succinylcyclohexa-2,4-diene-1-carboxylate <=> 2-Succinylbenzoate. Reaction R04031. No gene is listed for this step.
Step 5: 2-Succinylbenzoate <=> 2-Succinylbenzoyl-CoA. Reaction R04030. No gene is listed for this step.
Step 6: 2-Succinylbenzoyl-CoA <=> 1,4-Dihydroxy-2-naphthoyl-CoA. 2-Succinylbenzoyl-CoA <=> 1,4-Dihydroxy-2-naphthoyl-CoA + H2O (R07263, EC 4.1.3.36). Catalysed by naphthoate synthase: BcrFT9_03864.
Step 7: 1,4-Dihydroxy-2-naphthoyl-CoA <=> 1,4-Dihydroxy-2-naphthoate. 1,4-Dihydroxy-2-naphthoyl-CoA + H2O <=> 1,4-Dihydroxy-2-naphthoate + CoA (R07262, EC 3.1.2.28). Catalysed by 1,4-dihydroxy-2-naphthoyl-CoA hydrolase: BcrFT9_03924.
Step 8: 1,4-Dihydroxy-2-naphthoate + all-trans-Polyprenyl diphosphate <=> Demethylmenaquinol. all-trans-Polyprenyl diphosphate + 1,4-Dihydroxy-2-naphthoate <=> Demethylmenaquinol + Diphosphate + CO2 (R10757, EC 2.5.1.74). Catalysed by 1,4-dihydroxy-2-naphthoate polyprenyltransferase: BcrFT9_03866.
Step 9: Demethylmenaquinol <=> Menaquinol. Demethylmenaquinol + S-Adenosyl-L-methionine <=> Menaquinol + S-Adenosyl-L-homocysteine (R09736, EC 2.1.1.163). Catalysed by demethylmenaquinone methyltransferase / 2-methoxy-6-polyprenyl-1,4-benzoquinol methylase: BcrFT9_01288.

Arginine biosynthesis, glutamate => acetylcitrulline => arginine (module M00845, partly present):
Step 1: L-Glutamate <=> N-Acetyl-L-glutamate. Reaction R00259 (BcrFT9_03236), as in step 1 of module M00028.
Step 2: N-Acetyl-L-glutamate <=> N-Acetyl-L-glutamate 5-phosphate. Reaction R02649 (BcrFT9_03235), as in step 2 of module M00028.
Step 3: N-Acetyl-L-glutamate 5-phosphate <=> N-Acetyl-L-glutamate 5-semialdehyde. Reaction R03443 (BcrFT9_03237), as in step 3 of module M00028.
Step 4: N-Acetyl-L-glutamate 5-semialdehyde <=> N-Acetylornithine. Reaction R02283 (BcrFT9_02362, BcrFT9_03234), as in step 4 of module M00028.
Step 5: N-Acetylornithine + Carbamoyl phosphate <=> N-Acetyl-L-citrulline. Reaction R07245. No gene is listed for this step.
Step 6: N-Acetyl-L-citrulline <=> L-Citrulline. N-Acetyl-L-citrulline + H2O <=> Acetate + L-Citrulline (R09107, EC 3.5.1.16). Catalysed by acetylornithine deacetylase: BcrFT9_01832.
Step 7: L-Citrulline + L-Aspartate <=> N-(L-Arginino)succinate. ATP + L-Citrulline + L-Aspartate <=> AMP + Diphosphate + N-(L-Arginino)succinate (R01954, EC 6.3.4.5). Catalysed by argininosuccinate synthase: BcrFT9_03672.
Step 8: N-(L-Arginino)succinate <=> L-Arginine + Fumarate. Reaction R01086. No gene is listed for this step.

NAD biosynthesis, tryptophan => quinolinate => NAD (module M00912, partly present):
Step 1: L-Tryptophan <=> L-Formylkynurenine. Reaction R00678 (BcrFT9_02167), as in step 1 of module M00038.
Step 2: L-Formylkynurenine <=> L-Kynurenine. Reaction R01959 (BcrFT9_02168), as in step 2 of module M00038.
Step 3: L-Kynurenine <=> 3-Hydroxy-L-kynurenine. Reaction R01960. No gene is listed for this step.
Step 4: 3-Hydroxy-L-kynurenine <=> 3-Hydroxyanthranilate. Reaction R02668 (BcrFT9_02169), as in step 4 of module M00038.
Step 5: 3-Hydroxyanthranilate <=> 2-Amino-3-carboxymuconate semialdehyde. Reaction R02665 (BcrFT9_01684), as in step 5 of module M00038.
Step 6: 2-Amino-3-carboxymuconate semialdehyde <=> Quinolinate. Quinolinate + H2O <=> 2-Amino-3-carboxymuconate semialdehyde (R04293). Non-enzymatic.
Step 7: Quinolinate <=> Nicotinate D-ribonucleotide. Nicotinate D-ribonucleotide + Diphosphate + CO2 <=> Quinolinate + 5-Phospho-alpha-D-ribose 1-diphosphate (R03348, EC 2.4.2.19). Catalysed by nicotinate-nucleotide pyrophosphorylase (carboxylating): BcrFT9_03489.
Step 8: Nicotinate D-ribonucleotide <=> Deamino-NAD+. Reaction R03005. No gene is listed for this step.
Step 9: Deamino-NAD+ <=> NAD+. ATP + Deamino-NAD+ + Ammonia <=> AMP + Diphosphate + NAD+ (R00189, EC 6.3.1.5). Catalysed by NAD+ synthase: BcrFT9_01631.

UDP-MurNAc biosynthesis, Fru-6P => UDP-MurNAc (module M00995, partly present):
Step 1: D-Fructose 6-phosphate <=> D-Glucosamine 6-phosphate. L-Glutamine + D-Fructose 6-phosphate <=> L-Glutamate + D-Glucosamine 6-phosphate (R00768, EC 2.6.1.16). Catalysed by glutamine---fructose-6-phosphate transaminase (isomerizing): BcrFT9_00171.
Step 2: D-Glucosamine 6-phosphate <=> alpha-D-Glucosamine 1-phosphate. Reaction R02060. No gene is listed for this step.
Step 3: alpha-D-Glucosamine 1-phosphate <=> N-Acetyl-alpha-D-glucosamine 1-phosphate. Acetyl-CoA + alpha-D-Glucosamine 1-phosphate <=> CoA + N-Acetyl-alpha-D-glucosamine 1-phosphate (R05332, EC 2.3.1.157). Catalysed by bifunctional UDP-N-acetylglucosamine pyrophosphorylase / glucosamine-1-phosphate N-acetyltransferase: BcrFT9_00052.
